One subsystem of AGORA2 Staphylococcus aureus subsp aureus H19, a genome-scale metabolic model of Staphylococcus aureus subsp aureus H19, version 2.01: 3 reactions and 1 gene.

1. Myo-Inositol 1-Phosphatase, EC 3.1.3.25
   H2O + 1D-myo-inositol 1-phosphate(2-) -> myo-inositol + phosphate  (cytosol)
   Genes: SAUG_RS13550

2. Myo-Inositol 3-Phosphatase, EC 3.1.3.25
   H2O + 1D-myo-inositol 3-phosphate(2-) -> myo-inositol + phosphate  (cytosol)
   Genes: SAUG_RS13550

3. Myo-Inositol 4-Phosphatase, EC 3.1.3.25
   H2O + 1D-myo-inositol 4-phosphate(2-) -> myo-inositol + phosphate  (cytosol)
   Genes: SAUG_RS13550

Subsystem: Inositol phosphate metabolism